One subsystem of AGORA2 Prevotella buccae ATCC 33574, a genome-scale metabolic model of Prevotella buccae ATCC 33574, version 2.01: 14 reactions and 17 genes.
Reactions are grouped by the subsystem they have in other AGORA2 strains.

1. S-adenosylhomocysteine nucleosidase reversible, EC 3.2.2.9
   S-Adenosyl-L-homocysteine + Water ⇌ Adenine + S-Ribosyl-L-homocysteine  (cytoplasm)
   Genes: g.3531.peg.2278 and g.3531.peg.2278

2. S-ribosylhomocysteine cleavage enzyme, EC 4.4.1.21
   S-Ribosyl-L-homocysteine → 4,5-dihydroxy-2,3-pentanedione + L-homocysteine  (cytoplasm)
   Genes: g.3531.peg.2250

3. O-Acetyl-L-homoserine acetate-lyase, EC 2.5.1.49
   O-Acetyl-L-homoserine + Reduced thioredoxin + thiosulfate(2-) ⇌ Acetate + proton + L-homocysteine + Sulfite + Oxidized thioredoxin  (cytoplasm)
   Genes: 873513.3.peg.1676 or 873513.3.peg.661

4. cysteine synthase (Thiosulfate), EC 2.5.1.47
   O-Acetyl-L-serine + Reduced thioredoxin + thiosulfate(2-) ⇌ Acetate + L-cysteine + proton + Sulfite + Oxidized thioredoxin  (cytoplasm)
   Genes: 873513.3.peg.660

5. L-methionine-S-oxide reductase, reversible, EC 1.8.4.13, 1.8.4.14
   L-Methionine Sulfoxide + Reduced thioredoxin ⇌ Water + L-methionine + Oxidized thioredoxin  (cytoplasm)
   Genes: g.3531.peg.1680

6. Methionine Adenosyltransferase, EC 2.5.1.6
   ATP + Water + L-methionine → S-Adenosyl-L-methionine + hydrogenphosphate + Diphosphate  (cytoplasm)
   Genes: g.3531.peg.1421 or g.3531.peg.410

7. Cystathionine Beta-Synthase, EC 4.2.1.22
   L-homocysteine + L-serine → L-cystathionine + Water  (cytoplasm)
   Genes: 873513.3.660_5.peg

8. cystathionine b-lyase, EC 4.4.1.8
   L-cystathionine + Water → L-homocysteine + Ammonium + Pyruvate  (cytoplasm)
   Genes: 873513.3.1663_12.peg

9. Methionine Synthase, EC 2.1.1.13
   5-Methyltetrahydrofolate + L-homocysteine → proton + L-methionine + 5,6,7,8-Tetrahydrofolate  (cytoplasm)
   Genes: 873513.3.1143.peg or 873513.3.919.peg

10. O-acetylhomoserine (thiol)-lyase, EC 2.5.1.49
   O-Acetyl-L-homoserine + Hydrogen sulfide → Acetate + proton + L-homocysteine  (cytoplasm)
   Genes: 873513.3.1676.peg or 873513.3.661.peg

11. homoserine O-succinyltransferase, EC 2.3.1.46
   L-homoserine + Succinyl-CoA → Coenzyme A + O-Succinyl-L-homoserine  (cytoplasm)
   Genes: 873513.3.1170.peg

12. Serine acetyltransferase (EC 2.3.1.30)
   Acetyl-CoA + L-serine → O-Acetyl-L-serine + Coenzyme A  (cytoplasm)
   Genes: 873513.3.998_1.peg

13. cysteine synthase, EC 2.5.1.47
   O-Acetyl-L-serine + Hydrogen sulfide → Acetate + L-cysteine + proton  (cytoplasm)
   Genes: 873513.3.660_5.peg

14. L-Serine Ammonia-Lyase Ec:4.3.1.17
   L-serine → Ammonium + Pyruvate  (cytoplasm)
   Genes: g.3531.peg.1746 and g.3531.peg.1746

Genes: g.3531.peg.2278, 873513.3.1676.peg, 873513.3.661.peg, 873513.3.peg.1676, 873513.3.peg.661, 873513.3.660_5.peg, 873513.3.peg.660, 873513.3.1663_12.peg, 873513.3.1170.peg, g.3531.peg.1421, g.3531.peg.410, 873513.3.1143.peg, 873513.3.919.peg, g.3531.peg.1680, g.3531.peg.2250, 873513.3.998_1.peg, g.3531.peg.1746

Subsystem: Methionine and cysteine metabolism